One subsystem of The Consensus Genome-Scale Metabolic Model of Yeast (hongzhonglu/digital_cell_course), a genome-scale metabolic model of Saccharomyces cerevisiae S288C: 20 reactions and 2 genes.

1. acetyl-CoA C-acyltransferase (palmitoyl-CoA), EC 2.3.1.16
   3-oxooctadecanoyl-CoA + coenzyme A => acetyl-CoA + palmitoyl-CoA  (peroxisome)
   Genes: POT1

2. acetyl-CoA C-acyltransferase (tetracosanoyl-CoA), EC 2.3.1.16
   3-oxohexacosanoyl-CoA + coenzyme A => acetyl-CoA + tetracosanoyl-CoA  (peroxisome)
   Genes: POT1

3. acetyl-CoA C-acyltransferase (myristoyl-CoA), EC 2.3.1.16
   3-oxopalmitoyl-CoA + coenzyme A => acetyl-CoA + myristoyl-CoA  (peroxisome)
   Genes: POT1

4. acetyl-CoA C-acetyltransferase, EC 2.3.1.9
   2 acetyl-CoA <=> acetoacetyl-CoA + coenzyme A  (cytoplasm)
   Genes: ERG10

5. acetyl-CoA C-acetyltransferase, EC 2.3.1.9
   2 acetyl-CoA <=> acetoacetyl-CoA + coenzyme A  (mitochondrion)
   Genes: ERG10

6. acetyl-CoA C-acyltransferase (lauroyl-CoA), EC 2.3.1.16
   3-oxotetradecanoyl-CoA + coenzyme A => acetyl-CoA + lauroyl-CoA  (peroxisome)
   Genes: POT1

7. acetyl-CoA C-acyltransferase (octanoyl-CoA), EC 2.3.1.16
   3-oxodecanoyl-CoA + coenzyme A => acetyl-CoA + octanoyl-CoA  (peroxisome)
   Genes: POT1

8. acetyl-CoA C-acyltransferase (decanoyl-CoA), EC 2.3.1.16
   3-oxolauroyl-CoA + coenzyme A => acetyl-CoA + decanoyl-CoA  (peroxisome)
   Genes: POT1

9. acetyl-CoA C-acyltransferase (acetyl-CoA), EC 2.3.1.16
   coenzyme A + acetoacetyl-CoA => 2 acetyl-CoA  (peroxisome)
   Genes: POT1
   Evidence: PMID 12697341

10. acetyl-CoA C-acyltransferase (butanoyl-CoA), EC 2.3.1.16
   coenzyme A + 3-oxohexanoyl-CoA => acetyl-CoA + butanoyl-CoA  (peroxisome)
   Genes: POT1
   Evidence: PMID 12697341

11. acetyl-CoA C-acyltransferase (hexanoyl-CoA), EC 2.3.1.16
   coenzyme A + 3-oxooctanoyl-CoA => acetyl-CoA + hexanoyl-CoA  (peroxisome)
   Genes: POT1
   Evidence: PMID 12697341

12. acetyl-CoA C-acyltransferase (stearoyl-CoA), EC 2.3.1.16
   coenzyme A + 3-oxoicosanoyl-CoA => acetyl-CoA + stearoyl-CoA  (peroxisome)
   Genes: POT1
   Evidence: PMID 12697341

13. acetyl-CoA C-acyltransferase (icosanoyl-CoA), EC 2.3.1.16
   coenzyme A + 3-oxodocosanoyl-CoA => acetyl-CoA + icosanoyl-CoA  (peroxisome)
   Genes: POT1
   Evidence: PMID 12697341

14. acetyl-CoA C-acyltransferase (docosanoyl-CoA), EC 2.3.1.16
   coenzyme A + 3-oxotetracosanoyl-CoA => acetyl-CoA + docosanoyl-CoA  (peroxisome)
   Genes: POT1
   Evidence: PMID 12697341

15. acetyl-CoA C-acyltransferase (cis-tetradec-7-enoyl-CoA), EC 2.3.1.16
   coenzyme A + 3-oxo-cis-hexadec-9-enoyl-CoA => acetyl-CoA + cis-tetradec-7-enoyl-CoA  (peroxisome)
   Genes: POT1
   Evidence: PMID 12697341

16. acetyl-CoA C-acyltransferase (cis-dodec-5-enoyl-CoA), EC 2.3.1.16
   coenzyme A + 3-oxo-cis-tetradec-7-enoyl-CoA => acetyl-CoA + cis-dodec-5-enoyl-CoA  (peroxisome)
   Genes: POT1
   Evidence: PMID 12697341

17. acetyl-CoA C-acyltransferase (cis-dec-3-enoyl-CoA), EC 2.3.1.16
   coenzyme A + 3-oxo-cis-dodec-5-enoyl-CoA => acetyl-CoA + cis-dec-3-enoyl-CoA  (peroxisome)
   Genes: POT1
   Evidence: PMID 12697341

18. acetyl-CoA C-acyltransferase (cis-hexadec-7-enoyl-CoA), EC 2.3.1.16
   coenzyme A + 3-oxo-cis-octadec-9-enoyl-CoA => acetyl-CoA + cis-hexadec-7-enoyl-CoA  (peroxisome)
   Genes: POT1
   Evidence: PMID 12697341

19. acetyl-CoA C-acyltransferase (cis-tetradec-5-enoyl-CoA), EC 2.3.1.16
   coenzyme A + 3-oxo-cis-hexadec-7-enoyl-CoA => acetyl-CoA + cis-tetradec-5-enoyl-CoA  (peroxisome)
   Genes: POT1
   Evidence: PMID 12697341

20. acetyl-CoA C-acyltransferase (cis-dodec-3-enoyl-CoA), EC 2.3.1.16
   coenzyme A + 3-oxo-cis-tetradec-5-enoyl-CoA => acetyl-CoA + cis-dodec-3-enoyl-CoA  (peroxisome)
   Genes: POT1
   Evidence: PMID 12697341

Genes: POT1, ERG10

Subsystem: Fatty acid degradation